Reactions with no subsystem in Lentilactobacillus curieae (part 1 of 2)
Subsystem of Lactobacillus curieae CCTCC M 2011381 (Tjmoutinho/Lactobacillus), a genome-scale metabolic model of Lentilactobacillus curieae. It holds 284 reactions and 203 genes.

1. isohexadecanoyl-lipoteichoic acid synthesis (n=24), linked, unsubstituted (rxn10297_c), EC 2.7.8.12
   24 CDPglycerol + Diglucosyl-1,2 diisohexadecanoylglycerol <=> 24 CMP + 24 H+ + Isohexadecanoyllipoteichoic acid (n=24), linked, unsubstituted  (cytosol)
   Genes: 1138822_._4_._peg_._945

2. isohexadecanoyl-lipoteichoic acid synthesis (n=24), linked, glucose substituted (rxn10306_c), EC 2.4.1.52
   24 UDP-glucose + Isohexadecanoyllipoteichoic acid (n=24), linked, unsubstituted <=> 24 UDP + Isohexadecanoyllipoteichoic acid (n=24), linked, glucose substituted  (cytosol)
   Genes: 1138822_._4_._peg_._206

3. (S,S)-Butane-2,3-diol:NAD+ oxidoreductase (rxn02632_c)
   NAD + (S,S)-2,3-Butanediol <=> NADH + H+ + (S)-Acetoin  (cytosol)
   Genes: 1138822_._4_._peg_._380 or 1138822_._4_._peg_._690

4. [Acyl-carrier-protein] acetyltransferase (rxn05457_c)
   CoA + Myristoyl-ACP <=> Myristoyl-CoA + ACP  (cytosol)
   Genes: 1138822_._4_._peg_._1778

5. stearyl-ACP:[acyl-carrier-protein] transferase (rxn05459_c), EC 2.3.1.3
   CoA + H+ + Octodecanoyl-ACP <=> strcoa + ACP  (cytosol)
   Genes: 1138822_._4_._peg_._1778

6. 13-methyl-tetra-decanoyl-ACP:[acyl-carrier-protein] transferase (rxn05453_c), EC 2.3.1.0
   CoA + 2 H+ + 13-methyl-tetra-decanoyl-ACP <=> fa3coa + ACP  (cytosol)
   Genes: 1138822_._4_._peg_._1778

7. 2-methylbutanoyl-CoA:[acyl-carrier-protein] transferase (rxn05358_c), EC 2.3.1.0
   2-Methylbutyryl-CoA + ACP <=> CoA + H+ + 2-methylbutyryl-ACP  (cytosol)
   Genes: 1138822_._4_._peg_._1778

8. 4-methyl-3-oxo-hexanoyl-ACP:malonyl-[acyl-carrier-protein] C-acyltransferase (decarboxylating) (rxn05359_c), EC 2.3.1.0
   Malonyl-acyl-carrierprotein- + 2-methylbutyryl-ACP => CO2 + ACP + 4-methyl-3-oxo-hexanoyl-ACP  (cytosol)
   Genes: 1138822_._4_._peg_._1776 and 1138822_._4_._peg_._1780

9. 2-methylpropionyl-CoA:[acyl-carrier-protein] transferase (rxn05408_c), EC 2.3.1.0
   Isobutyryl-CoA + ACP <=> CoA + H+ + isobutyryl-ACP  (cytosol)
   Genes: 1138822_._4_._peg_._1778

10. 2-methylpropionyl-ACP:malonyl-[acyl-carrier-protein] C-acyltransferase (decarboxylating) (rxn05409_c), EC 2.3.1.0
   Malonyl-acyl-carrierprotein- + isobutyryl-ACP => CO2 + ACP + 4-methyl-3-oxo-pentanoyl-ACP  (cytosol)
   Genes: 1138822_._4_._peg_._1776 and 1138822_._4_._peg_._1780

11. 14-methyl-hexa-decanoyl-ACP:[acyl-carrier-protein] transferase (rxn05452_c), EC 2.3.1.0
   CoA + 2 H+ + 14-methyl-hexa-decanoyl-ACP <=> fa12coa + ACP  (cytosol)
   Genes: 1138822_._4_._peg_._1778

12. anteisoheptadecanoyl-glycerol-3-phosphate O-acyltransferase (rxn10206_c), EC 2.3.1.15
   Glycerol-3-phosphate + fa12coa => CoA + 1-anteisoheptadecanoyl-sn-glycerol 3-phosphate  (cytosol)

13. anteisoheptadecanoyl-1-acylglycerol-3-phosphate O-acyltransferase (rxn10215_c), EC 2.3.1.51
   fa12coa + 1-anteisoheptadecanoyl-sn-glycerol 3-phosphate => CoA + H+ + 1,2-dianteisoheptadecanoyl-sn-glycerol 3-phosphate  (cytosol)

14. anteisoheptadecanoyl-Diacylglycerol kinase (rxn10254_c), EC 2.7.1.107
   ATP + 1,2-Dianteisoheptadecanoyl-sn-glycerol <=> ADP + 1,2-dianteisoheptadecanoyl-sn-glycerol 3-phosphate  (cytosol)
   Genes: 1138822_._4_._peg_._952

15. anteisoheptadecanoyl-phosphatidate cytidylyltransferase (rxn10221_c), EC 2.7.7.41
   CTP + 1,2-dianteisoheptadecanoyl-sn-glycerol 3-phosphate <=> PPi + H+ + CDP-1,2-dianteisoheptadecanoylglycerol  (cytosol)
   Genes: 1138822_._4_._peg_._915

16. anteisoheptadecanoyl-CDPdiacylglycerol:sn-glycerol-3-phosphate 3-phosphatidyltransferase (rxn10260_c), EC 2.7.8.5
   Glycerol-3-phosphate + CDP-1,2-dianteisoheptadecanoylglycerol <=> CMP + Dianteisoheptadecanoylphosphatidylglycerophosphate  (cytosol)
   Genes: 1138822_._4_._peg_._850

17. anteisoheptadecanoyl-Phosphatidylglycerophosphate phosphohydrolase (rxn10266_c), EC 3.1.3.27
   H2O + Dianteisoheptadecanoylphosphatidylglycerophosphate => Phosphate + H+ + Dianteisoheptadecanoylphosphatidylglycerol  (cytosol)

18. anteisoheptadecanoyl-cardiolipin synthase (rxn10338_c)
   2 Dianteisoheptadecanoylphosphatidylglycerol => Glycerol + Anteisoheptadecanoylcardiolipin (B. subtilis)  (cytosol)

19. Glycerophosphodiester phosphodiesterase (Glycerophosphoglycerol) (rxn08669_c), EC 3.1.4.46
   H2O + Glycerophosphoglycerol <=> H+ + Glycerol-3-phosphate + Glycerol  (cytosol)
   Genes: 1138822_._4_._peg_._1095 or 1138822_._4_._peg_._1151 or 1138822_._4_._peg_._28

20. isopentadecanoyl-CDPdiacylglycerol:sn-glycerol-3-phosphate 3-phosphatidyltransferase (rxn10262_c), EC 2.7.8.5
   Glycerol-3-phosphate + CDP-1,2-diisopentadecanoylglycerol <=> CMP + Diisopentadecanoylphosphatidylglycerophosphate  (cytosol)
   Genes: 1138822_._4_._peg_._850

21. anteisopentadecanoyl-CDPdiacylglycerol:sn-glycerol-3-phosphate 3-phosphatidyltransferase (rxn10263_c), EC 2.7.8.5
   Glycerol-3-phosphate + CDP-1,2-dianteisopentadecanoylglycerol <=> CMP + Dianteisopentadecanoylphosphatidylglycerophosphate  (cytosol)
   Genes: 1138822_._4_._peg_._850

22. Phosphatidylglycerol synthase (n-C16:0) (rxn09111_c), EC 2.7.8.5
   Glycerol-3-phosphate + CDP-1,2-dihexadecanoylglycerol <=> CMP + Phosphatidylglycerophosphate dihexadecanoyl  (cytosol)
   Genes: 1138822_._4_._peg_._850

23. Phosphatidylglycerol synthase (n-C18:1) (rxn09114_c), EC 2.7.8.5
   Glycerol-3-phosphate + CDP-1,2-dioctadec-11-enoylglycerol <=> CMP + Phosphatidylglycerophosphate dioctadec-11-enoyl  (cytosol)
   Genes: 1138822_._4_._peg_._850

24. isohexadecanoyl-CDPdiacylglycerol:sn-glycerol-3-phosphate 3-phosphatidyltransferase (rxn10264_c), EC 2.7.8.5
   Glycerol-3-phosphate + CDP-1,2-diisohexadecanoylglycerol <=> CMP + Diisohexadecanoylphosphatidylglycerophosphate  (cytosol)
   Genes: 1138822_._4_._peg_._850

25. Phosphatidylglycerol synthase (n-C18:0) (rxn09113_c), EC 2.7.8.5
   Glycerol-3-phosphate + CDP-1,2-dioctadecanoylglycerol <=> CMP + Phosphatidylglycerophosphate dioctadecanoyl  (cytosol)
   Genes: 1138822_._4_._peg_._850

26. Phosphatidylglycerol synthase (n-C14:1) (rxn09110_c), EC 2.7.8.5
   Glycerol-3-phosphate + CDP-1,2-ditetradec-7-enoylglycerol <=> CMP + Phosphatidylglycerophosphate ditetradec-7-enoyl  (cytosol)
   Genes: 1138822_._4_._peg_._850

27. Phosphatidylglycerol synthase (n-C14:0) (rxn09109_c), EC 2.7.8.5
   Glycerol-3-phosphate + CDP-1,2-ditetradecanoylglycerol <=> CMP + Phosphatidylglycerophosphate ditetradecanoyl  (cytosol)
   Genes: 1138822_._4_._peg_._850

28. isoheptadecanoyl-CDPdiacylglycerol:sn-glycerol-3-phosphate 3-phosphatidyltransferase (rxn10259_c), EC 2.7.8.5
   Glycerol-3-phosphate + CDP-1,2-diisoheptadecanoylglycerol <=> CMP + Diisoheptadecanoylphosphatidylglycerophosphate  (cytosol)
   Genes: 1138822_._4_._peg_._850

29. isoheptadecanoyl-Phosphatidylglycerophosphate phosphohydrolase (rxn10265_c), EC 3.1.3.27
   H2O + Diisoheptadecanoylphosphatidylglycerophosphate => Phosphate + H+ + Diisoheptadecanoylphosphatidylglycerol  (cytosol)

30. isoheptadecanoyl-cardiolipin synthase (rxn10337_c)
   2 Diisoheptadecanoylphosphatidylglycerol => Glycerol + Isoheptadecanoylcardiolipin (B. subtilis)  (cytosol)

31. GramPositiveBiomass auto biomass (bio1)
   41.2914 ATP + 0.00793966 NAD + 0.00793966 NADP + 0.00793966 CoA + 0.00793966 FAD + 0.00793966 Pyridoxal phosphate + 0.00793966 S-Adenosyl-L-methionine + 0.261005 L-Glutamate + 0.00793966 Heme + 0.00793966 Mn2+ + 0.409331 Glycine + 0.00793966 Zn2+ + 0.267561 L-Alanine + 0.0424026 GTP + 0.323695 L-Lysine + 0.148326 L-Aspartate + 0.00793966 GSH + 0.00793966 Sulfate + 0.193398 L-Arginine + 0.0261242 CTP + 0.261005 L-Glutamine + 0.216753 L-Serine + 0.00793966 TPP + 0.00793966 Cu2+ + 0.113498 L-Methionine + 0.0282247 UTP + 0.00793966 Ca2+ + 0.0544956 L-Tryptophan + 0.176189 L-Phenylalanine + 41.257 H+ + 0.11104 L-Tyrosine + 0.056954 L-Cysteine + 0.00793966 Tetrahydrofolate + 0.00793966 Cl- + 0.34746 L-Leucine + 0.0162279 dATP + 0.00793966 Putrescine + 0.0819482 L-Histidine + 0.161028 L-Proline + 0.148326 L-Asparagine + 0.00793966 Co2+ + 0.307716 L-Valine + 0.186842 L-Threonine + 0.00793966 Calomide + 0.00793966 10-Formyltetrahydrofolate + 0.00793966 K+ + 0.00793966 Riboflavin + 0.0106484 dGTP + 0.00793966 Mg + 0.00793966 Spermidine + 0.270429 L-Isoleucine + 0.00793966 5-Methyltetrahydrofolate + 0.0106484 dCTP + 0.0162279 TTP + 0.00793966 Siroheme + 0.00180606 Bactoprenyl diphosphate + 0.00793966 Fe2+ + 0.00793966 fe3 + 0.00180606 tcam + 0.00793966 ACP + 0.00793966 2-Demethylmenaquinone 8 + 0.00793966 Menaquinone 8 + 0.00858713 phosphatidylethanolamine dioctadecanoyl + 0.00858713 Phosphatidylglycerol dioctadecanoyl + 0.00793966 Ubiquinone-8 + 0.00180606 Peptidoglycan polymer (n subunits) + 0.00180606 glycerol teichoic acid (n=45), linked, unsubstituted + 0.00180606 glycerol teichoic acid (n=45), linked, D-ala substituted + 0.00180606 glycerol teichoic acid (n=45), linked, glucose substituted + 0.00858713 Diisoheptadecanoylphosphatidylethanolamine + 0.00858713 Dianteisoheptadecanoylphosphatidylethanolamine + 0.00858713 Diisoheptadecanoylphosphatidylglycerol + 0.00858713 Dianteisoheptadecanoylphosphatidylglycerol + 0.00180606 Stearoyllipoteichoic acid (n=24), linked, unsubstituted + 0.00180606 Isoheptadecanoyllipoteichoic acid (n=24), linked, unsubstituted + 0.00180606 Anteisoheptadecanoyllipoteichoic acid (n=24), linked, unsubstituted + 0.00180606 Stearoyllipoteichoic acid (n=24), linked, glucose substituted + 0.00180606 Isoheptadecanoyllipoteichoic acid (n=24), linked, glucose substituted + 0.00180606 Anteisoheptadecanoyllipoteichoic acid (n=24), linked, glucose substituted + 0.00180606 Stearoyllipoteichoic acid (n=24), linked, N-acetyl-D-glucosamine + 0.00180606 Isoheptadecanoyllipoteichoic acid (n=24), linked, N-acetyl-D-glucosamine + 0.00180606 Anteisoheptadecanoyllipoteichoic acid (n=24), linked, N-acetyl-D-glucosamine + 0.00180606 Stearoyllipoteichoic acid (n=24), linked, D-alanine substituted + 0.00180606 Isoheptadecanoyllipoteichoic acid (n=24), linked, D-alanine substituted + 0.00180606 Anteisoheptadecanoyllipoteichoic acid (n=24), linked, D-alanine substituted + 0.00858713 Stearoylcardiolipin (B. subtilis) + 0.00858713 Isoheptadecanoylcardiolipin (B. subtilis) + 0.00858713 Anteisoheptadecanoylcardiolipin (B. subtilis) + Protein biosynthesis + DNA replication + RNA transcription => 45.354 H2O + 41.257 ADP + 41.2491 Phosphate + 0.184899 PPi + 0.00793966 Dimethylbenzimidazole + 0.00793966 Cobinamide + Biomass + 0.00793966 apo-ACP + 0.00722423 Peptidoglycan polymer (n-1 subunits)  (cytosol)

32. Teichoic acid (glucose substituted) export (rxn10195_c), EC 3.6.3.40
   Prenol-45n teichoic acid-glucose substituted + Peptidoglycan polymer (n-1 subunits) <=> H+ + Undecaprenylphosphate + glycerol teichoic acid (n=45), linked, glucose substituted  (cytosol)
   Genes: 1138822_._4_._peg_._1205 and 1138822_._4_._peg_._944

33. Teichoic acid (unsubstituted) export (rxn10194_c), EC 3.6.3.40
   Prenol-45n teichoic acid + Peptidoglycan polymer (n-1 subunits) <=> H+ + Undecaprenylphosphate + glycerol teichoic acid (n=45), linked, unsubstituted  (cytosol)
   Genes: 1138822_._4_._peg_._1205 and 1138822_._4_._peg_._944

34. Teichoic acid (D-alanine substituted) export (rxn10196_c), EC 3.6.3.40
   Prenol-45n teichoic acid-alanine substituted + Peptidoglycan polymer (n-1 subunits) <=> H+ + Undecaprenylphosphate + glycerol teichoic acid (n=45), linked, D-ala substituted  (cytosol)
   Genes: 1138822_._4_._peg_._1205 and 1138822_._4_._peg_._944

35. Peptidoglycan subunit synthesis (rxn10199_c)
   Undecaprenyl-diphospho-N-acetylmuramoyl--N-acetylglucosamine-L-ala-D-glu-meso-2-6-diaminopimeloyl-D-ala-D-ala + Peptidoglycan polymer (n-1 subunits) <=> Bactoprenyl diphosphate + Peptidoglycan polymer (n subunits)  (cytosol)
   Genes: 1138822_._4_._peg_._1008 or 1138822_._4_._peg_._1155

36. isotetradecanoyl-CDPdiacylglycerol:sn-glycerol-3-phosphate 3-phosphatidyltransferase (rxn10261_c), EC 2.7.8.5
   Glycerol-3-phosphate + CDP-1,2-diisotetradecanoylglycerol <=> CMP + Diisotetradecanoylphosphatidylglycerophosphate  (cytosol)
   Genes: 1138822_._4_._peg_._850

37. Phosphatidylglycerol synthase (n-C12:0) (rxn09108_c), EC 2.7.8.5
   Glycerol-3-phosphate + CDP-1,2-didodecanoylglycerol <=> CMP + Phosphatidylglycerophosphate didodecanoyl  (cytosol)
   Genes: 1138822_._4_._peg_._850

38. Phosphatidylglycerol synthase (n-C16:1) (rxn09112_c), EC 2.7.8.5
   Glycerol-3-phosphate + CDP-1,2-dihexadec-9-enoylglycerol <=> CMP + Phosphatidylglycerophosphate dihexadec-9-enoyl  (cytosol)
   Genes: 1138822_._4_._peg_._850

39. Lysophospholipase L1 (2-acylglycerophosphotidate, n-C18:0) (periplasm) (rxn08801_c), EC 3.1.1.5
   H+ + Glycerol-3-phosphate + ocdca => H2O + 1-octadecanoyl-sn-glycerol 3-phosphate  (cytosol)

40. Phospholipase A2 (phosphatidate, n-C18:0) (periplasm) (rxn09149_c), EC 3.1.1.4
   2 H+ + ocdca + 1-octadecanoyl-sn-glycerol 3-phosphate => H2O + 1,2-dioctadecanoyl-sn-glycerol 3-phosphate  (cytosol)

41. CDP-diacylglycerol synthetase (n-C18:0) (rxn08311_c), EC 2.7.7.41
   CTP + 1,2-dioctadecanoyl-sn-glycerol 3-phosphate <=> PPi + H+ + CDP-1,2-dioctadecanoylglycerol  (cytosol)
   Genes: 1138822_._4_._peg_._915

42. diacylglycerol kinase (n-C18:0) (rxn08299_c), EC 2.7.1.107
   ATP + 1,2-Diacyl-sn-glycerol dioctadecanoyl <=> ADP + 1,2-dioctadecanoyl-sn-glycerol 3-phosphate  (cytosol)
   Genes: 1138822_._4_._peg_._952

43. isoheptadecanoyl-glycerol-3-phosphate O-acyltransferase (rxn10205_c), EC 2.3.1.15
   Glycerol-3-phosphate + fa11coa => CoA + 1-isoheptadecanoyl-sn-glycerol 3-phosphate  (cytosol)

44. isoheptadecanoyl-1-acylglycerol-3-phosphate O-acyltransferase (rxn10214_c), EC 2.3.1.51
   fa11coa + 1-isoheptadecanoyl-sn-glycerol 3-phosphate => CoA + H+ + 1,2-diisoheptadecanoyl-sn-glycerol 3-phosphate  (cytosol)

45. isoheptadecanoyl-Diacylglycerol kinase (rxn10253_c), EC 2.7.1.107
   ATP + 1,2-Diisoheptadecanoyl-sn-glycerol <=> ADP + 1,2-diisoheptadecanoyl-sn-glycerol 3-phosphate  (cytosol)
   Genes: 1138822_._4_._peg_._952

46. isoheptadecanoyl-phosphatidate cytidylyltransferase (rxn10220_c), EC 2.7.7.41
   CTP + 1,2-diisoheptadecanoyl-sn-glycerol 3-phosphate <=> PPi + H+ + CDP-1,2-diisoheptadecanoylglycerol  (cytosol)
   Genes: 1138822_._4_._peg_._915

47. isoheptadecanoyl-CDPdiacylglycerol-serine O-phosphatidyltransferase (rxn10226_c), EC 2.7.8.8
   L-Serine + CDP-1,2-diisoheptadecanoylglycerol => CMP + 2 H+ + Diisoheptadecanoylphosphatidylserine  (cytosol)

48. isoheptadecanoyl-phosphatidylserine decarboxylase (rxn10232_c), EC 4.1.1.65
   2 H+ + Diisoheptadecanoylphosphatidylserine => CO2 + Diisoheptadecanoylphosphatidylethanolamine  (cytosol)

49. anteisoheptadecanoyl-CDPdiacylglycerol-serine O-phosphatidyltransferase (rxn10227_c), EC 2.7.8.8
   L-Serine + CDP-1,2-dianteisoheptadecanoylglycerol => CMP + 2 H+ + Dianteisoheptadecanoylphosphatidylserine  (cytosol)

50. anteisoheptadecanoyl-phosphatidylserine decarboxylase (rxn10233_c), EC 4.1.1.65
   2 H+ + Dianteisoheptadecanoylphosphatidylserine => CO2 + Dianteisoheptadecanoylphosphatidylethanolamine  (cytosol)

51. 12-methyl-tetra-decanoyl-ACP:[acyl-carrier-protein] transferase (rxn05451_c), EC 2.3.1.0
   CoA + 2 H+ + 12-methyl-tetra-decanoyl-ACP <=> fa4coa + ACP  (cytosol)
   Genes: 1138822_._4_._peg_._1778

52. 12-methyl-tridecanoyl-ACP:[acyl-carrier-protein] transferase (rxn05455_c), EC 2.3.1.0
   CoA + 2 H+ + 12-methyl-tridecanoyl-ACP <=> fa1coa + ACP  (cytosol)
   Genes: 1138822_._4_._peg_._1778

53. 15-methyl-hexa-decanoyl-ACP:[acyl-carrier-protein] transferase (rxn05454_c), EC 2.3.1.0
   CoA + 2 H+ + 15-methyl-hexa-decanoyl-ACP <=> fa11coa + ACP  (cytosol)
   Genes: 1138822_._4_._peg_._1778

54. 14-methyl-pentadecanoyl-ACP:[acyl-carrier-protein] transferase (rxn05456_c), EC 2.3.1.0
   CoA + 2 H+ + 14-methyl-pentadecanoyl-ACP <=> fa6coa + ACP  (cytosol)
   Genes: 1138822_._4_._peg_._1778

55. 3-methylbutanoyl-CoA:[acyl-carrier-protein] transferase (rxn05383_c), EC 2.3.1.0
   Isovaleryl-CoA + ACP <=> CoA + H+ + isovaleryl-ACP  (cytosol)
   Genes: 1138822_._4_._peg_._1778

56. 3-methylbutanoyl-ACP:malonyl-[acyl-carrier-protein] C-acyltransferase (decarboxylating) (rxn05384_c), EC 2.3.1.0
   Malonyl-acyl-carrierprotein- + isovaleryl-ACP => CO2 + ACP + 5-methyl-3-oxo-hexanoyl-ACP  (cytosol)
   Genes: 1138822_._4_._peg_._1776 and 1138822_._4_._peg_._1780

57. 5-methyl-3-oxo-hexanoyl-ACP:NADP+ oxidoreductase (rxn05385_c), EC 1.1.1.0
   NADPH + H+ + 5-methyl-3-oxo-hexanoyl-ACP => NADP + 5-methyl-3-hydroxy-hexanoyl-ACP  (cytosol)

58. 5-methyl-3-hydroxy-hexanoyl-ACP hydro-lyase (rxn05386_c), EC 4.2.1.0
   5-methyl-3-hydroxy-hexanoyl-ACP => H2O + 5-methyl-trans-hex-2-enoyl-ACP  (cytosol)

59. 5-methyl-trans-hex-2-enoyl-ACP:NAD+ oxidoreductase (A-specific) (rxn05439_c), EC 1.3.1.0
   NADH + H+ + 5-methyl-trans-hex-2-enoyl-ACP => NAD + 5-methyl-hexanoyl-ACP  (cytosol)
   Genes: 1138822_._4_._peg_._1786

60. 5-methyl-hexanoyl-ACP:malonyl-[acyl-carrier-protein] C-acyltransferase (decarboxylating) (rxn05388_c), EC 2.3.1.0
   Malonyl-acyl-carrierprotein- + 5-methyl-hexanoyl-ACP => CO2 + ACP + 7-methyl-3-oxo-octanoyl-ACP  (cytosol)
   Genes: 1138822_._4_._peg_._1776 and 1138822_._4_._peg_._1780

61. 7-methyl-3-oxo-octanoyl-ACP:NADP+ oxidoreductase (rxn05389_c), EC 1.1.1.0
   NADPH + H+ + 7-methyl-3-oxo-octanoyl-ACP => NADP + 7-methyl-3-hydroxy-octanoyl-ACP  (cytosol)

62. 7-methyl-3-hydroxy-octanoyl-ACP hydro-lyase (rxn05390_c), EC 4.2.1.0
   7-methyl-3-hydroxy-octanoyl-ACP => H2O + 7-methyl-trans-oct-2-enoyl-ACP  (cytosol)

63. 7-methyl-trans-oct-2-enoyl-ACP:NAD+ oxidoreductase (A-specific) (rxn05440_c), EC 1.3.1.0
   NADH + H+ + 7-methyl-trans-oct-2-enoyl-ACP => NAD + 7-methyl-octanoyl-ACP  (cytosol)
   Genes: 1138822_._4_._peg_._1786

64. 7-methyl-octanoyl-ACP:malonyl-[acyl-carrier-protein] C-acyltransferase (decarboxylating) (rxn05392_c), EC 2.3.1.0
   Malonyl-acyl-carrierprotein- + 7-methyl-octanoyl-ACP => CO2 + ACP + 9-methyl-3-oxo-decanoyl-ACP  (cytosol)
   Genes: 1138822_._4_._peg_._1776 and 1138822_._4_._peg_._1780

65. 9-methyl-3-oxo-decanoyl-ACP:NADP+ oxidoreductase (rxn05393_c), EC 1.1.1.0
   NADPH + H+ + 9-methyl-3-oxo-decanoyl-ACP => NADP + 9-methyl-3-hydroxy-decanoyl-ACP  (cytosol)

66. 9-methyl-3-hydroxy-decanoyl-ACP hydro-lyase (rxn05394_c), EC 4.2.1.0
   9-methyl-3-hydroxy-decanoyl-ACP => H2O + 9-methyl-trans-dec-2-enoyl-ACP  (cytosol)

67. 9-methyl-trans-dec-2-enoyl-ACP:NAD+ oxidoreductase (A-specific) (rxn05441_c), EC 1.3.1.0
   NADH + H+ + 9-methyl-trans-dec-2-enoyl-ACP => NAD + 9-methyl-decanoyl-ACP  (cytosol)
   Genes: 1138822_._4_._peg_._1786

68. 9-methyl-decanoyl-ACP:malonyl-[acyl-carrier-protein] C-acyltransferase (decarboxylating) (rxn05396_c), EC 2.3.1.0
   Malonyl-acyl-carrierprotein- + 9-methyl-decanoyl-ACP => CO2 + ACP + 11-methyl-3-oxo-dodecanoyl-ACP  (cytosol)
   Genes: 1138822_._4_._peg_._1776 and 1138822_._4_._peg_._1780

69. 11-methyl-3-oxo-dodecanoyl-ACP:NADP+ oxidoreductase (rxn05397_c), EC 1.1.1.0
   NADPH + H+ + 11-methyl-3-oxo-dodecanoyl-ACP => NADP + 11-methyl-3-hydroxy-dodecanoyl-ACP  (cytosol)

70. 11-methyl-3-hydroxy-dodecanoyl-ACP hydro-lyase (rxn05398_c), EC 4.2.1.0
   11-methyl-3-hydroxy-dodecanoyl-ACP => H2O + 11-methyl-trans-dodec-2-enoyl-ACP  (cytosol)

71. 11-methyl-trans-dodec-2-enoyl-ACP:NAD+ oxidoreductase (A-specific) (rxn05442_c), EC 1.3.1.0
   NADH + H+ + 11-methyl-trans-dodec-2-enoyl-ACP => NAD + 11-methyl-dodecanoyl-ACP  (cytosol)
   Genes: 1138822_._4_._peg_._1786

72. 11-methyl-dodecanoyl-ACP:malonyl-[acyl-carrier-protein] C-acyltransferase (decarboxylating) (rxn05400_c), EC 2.3.1.0
   Malonyl-acyl-carrierprotein- + 11-methyl-dodecanoyl-ACP => CO2 + ACP + 13-methyl-3-oxo-tetra-decanoyl-ACP  (cytosol)
   Genes: 1138822_._4_._peg_._1776 and 1138822_._4_._peg_._1780

73. 13-methyl-3-oxo-tetra-decanoyl-ACP:NADP+ oxidoreductase (rxn05401_c), EC 1.1.1.0
   NADPH + H+ + 13-methyl-3-oxo-tetra-decanoyl-ACP => NADP + 13-methyl-3-hydroxy-tetra-decanoyl-ACP  (cytosol)

74. 13-methyl-3-hydroxy-tetra-decanoyl-ACP hydro-lyase (rxn05402_c), EC 4.2.1.0
   13-methyl-3-hydroxy-tetra-decanoyl-ACP => H2O + 13-methyl-trans-tetra-dec-2-enoyl-ACP  (cytosol)

75. 13-methyl-trans-tetra-dec-2-enoyl-ACP:NAD+ oxidoreductase (A-specific) (rxn05443_c), EC 1.3.1.0
   NADH + H+ + 13-methyl-trans-tetra-dec-2-enoyl-ACP => NAD + 13-methyl-tetra-decanoyl-ACP  (cytosol)
   Genes: 1138822_._4_._peg_._1786

76. 13-methyl-tetra-decanoyl-ACP:malonyl-[acyl-carrier-protein] C-acyltransferase (decarboxylating) (rxn05404_c), EC 2.3.1.0
   Malonyl-acyl-carrierprotein- + 13-methyl-tetra-decanoyl-ACP => CO2 + ACP + 15-methyl-3-oxo-hexa-decanoyl-ACP  (cytosol)
   Genes: 1138822_._4_._peg_._1776 and 1138822_._4_._peg_._1780

77. 15-methyl-3-oxo-hexa-decanoyl-ACP:NADP+ oxidoreductase (rxn05405_c), EC 1.1.1.0
   NADPH + H+ + 15-methyl-3-oxo-hexa-decanoyl-ACP => NADP + 15-methyl-3-hydroxy-hexa-decanoyl-ACP  (cytosol)

78. 15-methyl-3-hydroxy-hexa-decanoyl-ACP hydro-lyase (rxn05406_c), EC 4.2.1.0
   15-methyl-3-hydroxy-hexa-decanoyl-ACP => H2O + 15-methyl-trans-hexa-dec-2-enoyl-ACP  (cytosol)

79. 15-methyl-trans-hexa-dec-2-enoyl-ACP:NAD+ oxidoreductase (A-specific) (rxn05444_c), EC 1.3.1.0
   NADH + H+ + 15-methyl-trans-hexa-dec-2-enoyl-ACP => NAD + 15-methyl-hexa-decanoyl-ACP  (cytosol)
   Genes: 1138822_._4_._peg_._1786

80. 4-methyl-3-oxo-hexanoyl-ACP:NADP+ oxidoreductase (rxn05360_c), EC 1.1.1.0
   NADPH + H+ + 4-methyl-3-oxo-hexanoyl-ACP => NADP + 4-methyl-3-hydroxy-hexanoyl-ACP  (cytosol)

81. 4-methyl-3-hydroxy-hexanoyl-ACP hydro-lyase (rxn05361_c), EC 4.2.1.0
   4-methyl-3-hydroxy-hexanoyl-ACP => H2O + 4-methyl-trans-hex-2-enoyl-ACP  (cytosol)

82. 4-methyl-trans-hex-2-enoyl-ACP:NAD+ oxidoreductase (A-specific) (rxn05433_c), EC 1.3.1.0
   NADH + H+ + 4-methyl-trans-hex-2-enoyl-ACP => NAD + 4-methyl-hexanoyl-ACP  (cytosol)
   Genes: 1138822_._4_._peg_._1786

83. 4-methyl-hexanoyl-ACP:malonyl-[acyl-carrier-protein] C-acyltransferase (decarboxylating) (rxn05363_c), EC 2.3.1.0
   Malonyl-acyl-carrierprotein- + 4-methyl-hexanoyl-ACP => CO2 + ACP + 6-methyl-3-oxo-octanoyl-ACP  (cytosol)
   Genes: 1138822_._4_._peg_._1776 and 1138822_._4_._peg_._1780

84. 6-methyl-3-oxo-octanoyl-ACP:NADP+ oxidoreductase (rxn05364_c), EC 1.1.1.0
   NADPH + H+ + 6-methyl-3-oxo-octanoyl-ACP => NADP + 6-methyl-3-hydroxy-octanoyl-ACP  (cytosol)

85. 6-methyl-3-hydroxy-octanoyl-ACP hydro-lyase (rxn05365_c), EC 4.2.1.0
   6-methyl-3-hydroxy-octanoyl-ACP => H2O + 6-methyl-trans-oct-2-enoyl-ACP  (cytosol)

86. 6-methyl-trans-oct-2-enoyl-ACP:NAD+ oxidoreductase (A-specific) (rxn05434_c), EC 1.3.1.0
   NADH + H+ + 6-methyl-trans-oct-2-enoyl-ACP => NAD + 6-methyl-octanoyl-ACP  (cytosol)
   Genes: 1138822_._4_._peg_._1786

87. 6-methyl-octanoyl-ACP:malonyl-[acyl-carrier-protein] C-acyltransferase (decarboxylating) (rxn05367_c), EC 2.3.1.0
   Malonyl-acyl-carrierprotein- + 6-methyl-octanoyl-ACP => CO2 + ACP + 8-methyl-3-oxo-decanoyl-ACP  (cytosol)
   Genes: 1138822_._4_._peg_._1776 and 1138822_._4_._peg_._1780

88. 8-methyl-3-oxo-decanoyl-ACP:NADP+ oxidoreductase (rxn05368_c), EC 1.1.1.0
   NADPH + H+ + 8-methyl-3-oxo-decanoyl-ACP => NADP + 8-methyl-3-hydroxy-decanoyl-ACP  (cytosol)

89. 8-methyl-3-hydroxy-decanoyl-ACP hydro-lyase (rxn05369_c), EC 4.2.1.0
   8-methyl-3-hydroxy-decanoyl-ACP => H2O + 8-methyl-trans-dec-2-enoyl-ACP  (cytosol)

90. 8-methyl-trans-dec-2-enoyl-ACP:NAD+ oxidoreductase (A-specific) (rxn05435_c), EC 1.3.1.0
   NADH + H+ + 8-methyl-trans-dec-2-enoyl-ACP => NAD + 8-methyl-decanoyl-ACP  (cytosol)
   Genes: 1138822_._4_._peg_._1786

91. 8-methyl-decanoyl-ACP:malonyl-[acyl-carrier-protein] C-acyltransferase (decarboxylating) (rxn05371_c), EC 2.3.1.0
   Malonyl-acyl-carrierprotein- + 8-methyl-decanoyl-ACP => CO2 + ACP + 10-methyl-3-oxo-dodecanoyl-ACP  (cytosol)
   Genes: 1138822_._4_._peg_._1776 and 1138822_._4_._peg_._1780

92. 10-methyl-3-oxo-dodecanoyl-ACP:NADP+ oxidoreductase (rxn05372_c), EC 1.1.1.0
   NADPH + H+ + 10-methyl-3-oxo-dodecanoyl-ACP => NADP + 10-methyl-3-hydroxy-dodecanoyl-ACP  (cytosol)

93. 10-methyl-3-hydroxy-dodecanoyl-ACP hydro-lyase (rxn05373_c), EC 4.2.1.0
   10-methyl-3-hydroxy-dodecanoyl-ACP => H2O + 10-methyl-trans-dodec-2-enoyl-ACP  (cytosol)

94. 10-methyl-trans-dodec-2-enoyl-ACP:NAD+ oxidoreductase (A-specific) (rxn05436_c), EC 1.3.1.0
   NADH + H+ + 10-methyl-trans-dodec-2-enoyl-ACP => NAD + 10-methyl-dodecanoyl-ACP  (cytosol)
   Genes: 1138822_._4_._peg_._1786

95. 10-methyl-dodecanoyl-ACP:malonyl-[acyl-carrier-protein] C-acyltransferase (decarboxylating) (rxn05375_c), EC 2.3.1.0
   Malonyl-acyl-carrierprotein- + 10-methyl-dodecanoyl-ACP => CO2 + ACP + 12-methyl-3-oxo-tetra-decanoyl-ACP  (cytosol)
   Genes: 1138822_._4_._peg_._1776 and 1138822_._4_._peg_._1780

96. 12-methyl-3-oxo-tetra-decanoyl-ACP:NADP+ oxidoreductase (rxn05376_c), EC 1.1.1.0
   NADPH + H+ + 12-methyl-3-oxo-tetra-decanoyl-ACP => NADP + 12-methyl-3-hydroxy-tetra-decanoyl-ACP  (cytosol)

97. 12-methyl-3-hydroxy-tetra-decanoyl-ACP hydro-lyase (rxn05377_c), EC 4.2.1.0
   12-methyl-3-hydroxy-tetra-decanoyl-ACP => H2O + 12-methyl-trans-tetra-dec-2-enoyl-ACP  (cytosol)

98. 12-methyl-trans-tetra-dec-2-enoyl-ACP:NAD+ oxidoreductase (A-specific) (rxn05437_c), EC 1.3.1.0
   NADH + H+ + 12-methyl-trans-tetra-dec-2-enoyl-ACP => NAD + 12-methyl-tetra-decanoyl-ACP  (cytosol)
   Genes: 1138822_._4_._peg_._1786

99. 12-methyl-tetra-decanoyl-ACP:malonyl-[acyl-carrier-protein] C-acyltransferase (decarboxylating) (rxn05379_c), EC 2.3.1.0
   Malonyl-acyl-carrierprotein- + 12-methyl-tetra-decanoyl-ACP => CO2 + ACP + 14-methyl-3-oxo-hexa-decanoyl-ACP  (cytosol)
   Genes: 1138822_._4_._peg_._1776 and 1138822_._4_._peg_._1780

100. 14-methyl-3-oxo-hexa-decanoyl-ACP:NADP+ oxidoreductase (rxn05380_c), EC 1.1.1.0
   NADPH + H+ + 14-methyl-3-oxo-hexa-decanoyl-ACP => NADP + 14-methyl-3-hydroxy-hexa-decanoyl-ACP  (cytosol)

101. 14-methyl-3-hydroxy-hexa-decanoyl-ACP hydro-lyase (rxn05381_c), EC 4.2.1.0
   14-methyl-3-hydroxy-hexa-decanoyl-ACP => H2O + 14-methyl-trans-hexa-dec-2-enoyl-ACP  (cytosol)

102. 14-methyl-trans-hexa-dec-2-enoyl-ACP:NAD+ oxidoreductase (A-specific) (rxn05438_c), EC 1.3.1.0
   NADH + H+ + 14-methyl-trans-hexa-dec-2-enoyl-ACP => NAD + 14-methyl-hexa-decanoyl-ACP  (cytosol)
   Genes: 1138822_._4_._peg_._1786

103. DNA replication (rxn13783_c)
   => DNA replication  (cytosol)
   Genes: 1138822_._4_._peg_._1037 and 1138822_._4_._peg_._1038 and 1138822_._4_._peg_._1052 and 1138822_._4_._peg_._1067 and 1138822_._4_._peg_._1132 and 1138822_._4_._peg_._1274 and 1138822_._4_._peg_._1280 and 1138822_._4_._peg_._1757 and 1138822_._4_._peg_._1852 and 1138822_._4_._peg_._615 and 1138822_._4_._peg_._617 and 1138822_._4_._peg_._618 and 1138822_._4_._peg_._621 and 1138822_._4_._peg_._622 and 1138822_._4_._peg_._964 and 1138822_._4_._peg_._969 and 1138822_._4_._peg_._970 and 1138822_._4_._peg_._979 and 1138822_._4_._peg_._993

104. aminopeptidase (rxn12637_c), EC 3.4.13.18
   H2O + gly-asp-L <=> Glycine + L-Aspartate  (cytosol)
   Genes: 1138822_._4_._peg_._1453 or 1138822_._4_._peg_._1669

105. Gly-Phe aminopeptidase (rxn12846_c), EC 3.4.11.2
   H2O + Gly-Phe <=> Glycine + L-Phenylalanine  (cytosol)
   Genes: 1138822_._4_._peg_._1453 or 1138822_._4_._peg_._1669

106. aminopeptidase (rxn12641_c), EC 3.4.13.18
   H2O + L-alanylglycine <=> Glycine + L-Alanine  (cytosol)
   Genes: 1138822_._4_._peg_._1453 or 1138822_._4_._peg_._1669

107. Gly-Try aminopeptidase (rxn12847_c), EC 3.4.11.2
   H2O + Gly-Tyr <=> Glycine + L-Tyrosine  (cytosol)
   Genes: 1138822_._4_._peg_._1453 or 1138822_._4_._peg_._1669

108. aminopeptidase (rxn12646_c), EC 3.4.13.18
   H2O + Gly-Gln <=> Glycine + L-Glutamine  (cytosol)
   Genes: 1138822_._4_._peg_._1453 or 1138822_._4_._peg_._1669

109. Gly-Cys aminopeptidase (rxn12844_c), EC 3.4.11.2
   H2O + Gly-Cys <=> Glycine + L-Cysteine  (cytosol)
   Genes: 1138822_._4_._peg_._1453 or 1138822_._4_._peg_._1669

110. methionyl aminopeptidase (rxn12634_c)
   H2O + gly-glu-L <=> L-Glutamate + Glycine  (cytosol)
   Genes: 1138822_._4_._peg_._1453 or 1138822_._4_._peg_._1669

111. 10-Formyltetrahydrofolate:L-glutamate ligase (ADP-forming) (rxn01210_c), EC 6.3.2.12, 6.3.2.17
   ATP + L-Glutamate + 10-Formyltetrahydrofolate => ADP + Phosphate + H+ + 10-Formyl-THF-L-glutamate  (cytosol)
   Genes: (1138822_._4_._peg_._1028 or 1138822_._4_._peg_._838) and (1138822_._4_._peg_._1028 or 1138822_._4_._peg_._838)

112. methionyl aminopeptidase (rxn12640_c)
   H2O + ala-L-glu-L <=> L-Glutamate + L-Alanine  (cytosol)
   Genes: 1138822_._4_._peg_._1453 or 1138822_._4_._peg_._1669

113. 4-Hydroxy-L-glutamate:2-oxoglutarate aminotransferase (rxn02339_c), EC 2.6.1.23
   2-Oxoglutarate + 4-Hydroxy-L-glutamate <=> L-Glutamate + 4-Hydroxy-2-oxoglutarate  (cytosol)
   Genes: 1138822_._4_._peg_._1005 or 1138822_._4_._peg_._1482 or 1138822_._4_._peg_._528 or 1138822_._4_._peg_._598

114. ATP:L-glutamate 1-phosphotransferase (rxn00181_c), EC 2.7.2.13
   ATP + L-Glutamate + H+ <=> ADP + L-Glutamyl 1-phosphate  (cytosol)
   Genes: 1138822_._4_._peg_._1229

115. methionyl aminopeptidase (rxn12644_c)
   H2O + ala-L-Thr-L <=> L-Alanine + L-Threonine  (cytosol)
   Genes: 1138822_._4_._peg_._1453 or 1138822_._4_._peg_._1669

116. aminopeptidase (rxn12639_c), EC 3.4.13.18
   H2O + Ala-Gln <=> L-Alanine + L-Glutamine  (cytosol)
   Genes: 1138822_._4_._peg_._1453 or 1138822_._4_._peg_._1669

117. aminopeptidase (rxn12633_c), EC 3.4.13.18
   H2O + ala-L-asp-L <=> L-Alanine + L-Aspartate  (cytosol)
   Genes: 1138822_._4_._peg_._1453 or 1138822_._4_._peg_._1669

118. aminopeptidase (rxn12642_c), EC 3.4.13.18
   H2O + Ala-His <=> L-Alanine + L-Histidine  (cytosol)
   Genes: 1138822_._4_._peg_._1453 or 1138822_._4_._peg_._1669

119. methionyl aminopeptidase (rxn12636_c)
   H2O + H+ + met-L-ala-L <=> L-Alanine + L-Methionine  (cytosol)
   Genes: 1138822_._4_._peg_._1453 or 1138822_._4_._peg_._1669

120. aminopeptidase (rxn12635_c), EC 3.4.13.18
   H2O + Gly-Met <=> Glycine + L-Methionine  (cytosol)
   Genes: 1138822_._4_._peg_._1453 or 1138822_._4_._peg_._1669

121. Gly-Leu aminopeptidase (rxn12845_c), EC 3.4.11.2
   H2O + Gly-Leu <=> Glycine + L-Leucine  (cytosol)
   Genes: 1138822_._4_._peg_._1453 or 1138822_._4_._peg_._1669

122. Glycodeoxycholate amidohydrolase (rxn03094_c), EC 3.5.1.24
   H2O + Glycodeoxycholate <=> Glycine + Deoxycholate  (cytosol)
   Genes: 1138822_._4_._peg_._1488 or 1138822_._4_._peg_._1754 or 1138822_._4_._peg_._939

123. methionyl aminopeptidase (rxn12645_c)
   H2O + gly-asn-L <=> Glycine + L-Asparagine  (cytosol)
   Genes: 1138822_._4_._peg_._1453 or 1138822_._4_._peg_._1669

124. Taurodeoxycholate amidohydrolase (rxn03095_c), EC 3.5.1.24
   H2O + Taurodeoxycholate <=> Taurine + Deoxycholate  (cytosol)
   Genes: 1138822_._4_._peg_._1488 or 1138822_._4_._peg_._1754 or 1138822_._4_._peg_._939

125. L-Histidinol:NAD+ oxidoreductase (rxn00859_c), EC 1.1.1.23
   H2O + 2 NAD + L-Histidinol <=> 2 NADH + 3 H+ + L-Histidine  (cytosol)
   Genes: 1138822_._4_._peg_._13

126. thiazole phosphate synthesis (rxn09310_c)
   ATP + L-Tyrosine + L-Cysteine + 1-deoxy-D-xylulose5-phosphate => H2O + CO2 + PPi + AMP + L-Alanine + 2 H+ + 4-Methyl-5--2-phosphoethyl-thiazole + 4-Hydroxy-benzylalcohol  (cytosol)
   Genes: 1138822_._4_._peg_._1895

127. O-Succinyl-L-homoserine succinate-lyase (adding cysteine) (rxn01816_c), EC 2.5.1.48
   Succinate + H+ + Cystathionine <=> L-Cysteine + O-Succinyl-L-homoserine  (cytosol)
   Genes: 1138822_._4_._peg_._11

128. ATP:D-ribose-5-phosphate 1-phosphotransferase (rxn00771_c), EC 2.7.1.18
   ATP + H+ + ribose-5-phosphate <=> ADP + Ribose 1,5-bisphosphate  (cytosol)
   Genes: 1138822_._4_._peg_._798

129. rxn03463 (rxn03463_c), EC 2.4.99.8
   CMP-N-acetylneuraminate + GT1a <=> CMP + H+ + GQ1  (cytosol)
   Genes: 1138822_._4_._peg_._1075

130. Acylneuraminyl hydrolase (rxn03465_c), EC 3.2.1.18
   Neu5Ac + GT1b <=> H2O + GQ1  (cytosol)
   Genes: 1138822_._4_._peg_._443

131. Lactose galactohydrolase (rxn00816_c), EC 3.2.1.108, 3.2.1.23
   H2O + LACT <=> D-Glucose + Galactose  (cytosol)
   Genes: 1138822_._4_._peg_._361 or 1138822_._4_._peg_._360

132. Maltodextrin glucosidase (maltopentaose) (rxn08934_c)
   H2O + Maltopentaose <=> D-Glucose + Maltotetraose  (cytosol)
   Genes: 1138822_._4_._peg_._422

133. D-Glucose-1-phosphate:D-glucose-1-phosphate 6-phosphotransferase (rxn00013_c), EC 2.7.1.41
   2 H+ + 2 Glucose-1-phosphate <=> D-Glucose + D-glucose-1,6-biphosphate  (cytosol)
   Genes: 1138822_._4_._peg_._334 or 1138822_._4_._peg_._378

134. Maltodextrin glucosidase (maltohexaose) (rxn08935_c)
   H2O + Maltohexaose <=> D-Glucose + Maltopentaose  (cytosol)
   Genes: 1138822_._4_._peg_._422

135. Maltodextrin glucosidase (maltotetraose) (rxn08933_c)
   H2O + Maltotetraose <=> D-Glucose + Amylotriose  (cytosol)
   Genes: 1138822_._4_._peg_._422

136. D-glucose aldose-ketose-isomerase (rxn00223_c), EC 5.3.1.5
   D-Glucose <=> D-Fructose  (cytosol)
   Genes: 1138822_._4_._peg_._438 or (1138822_._4_._peg_._784 or 1138822_._4_._peg_._95)

137. ATP:D-fructose 6-phosphotransferase (rxn00547_c), EC 2.7.1.1, 2.7.1.4
   ATP + D-Fructose <=> ADP + H+ + D-fructose-6-phosphate  (cytosol)
   Genes: 1138822_._4_._peg_._97

138. ITP:D-fructose-6-phosphate 1-phosphotransferase (rxn00557_c), EC 2.7.1.11
   ITP + D-fructose-6-phosphate <=> H+ + IDP + D-fructose-1,6-bisphosphate  (cytosol)
   Genes: 1138822_._4_._peg_._1183 or 1138822_._4_._peg_._1708

139. UTP:D-fructose-6-phosphate 1-phosphotransferase (rxn00556_c), EC 2.7.1.11
   UTP + D-fructose-6-phosphate <=> UDP + H+ + D-fructose-1,6-bisphosphate  (cytosol)
   Genes: 1138822_._4_._peg_._1183 or 1138822_._4_._peg_._1708

140. ADP:D-fructose-6-phosphate 1-phosphotransferase (rxn04043_c), EC 2.7.1.146
   ADP + D-fructose-6-phosphate <=> AMP + 2 H+ + D-fructose-1,6-bisphosphate  (cytosol)
   Genes: 1138822_._4_._peg_._1875 or 1138822_._4_._peg_._421